One subsystem of SRR22360842_bin.8 (ParkinsonLab/Chicken_microbiome), a genome-scale metabolic model of an organism or community that the file does not name: 4 reactions and 2 genes.

1. AMP:diphosphate phospho-D-ribosyltransferase, EC 2.4.2.7
   PRPP + Adenine -> H+ + PPi + AMP  (cytosol)
   Genes: k141_18005_2692_3222 or k141_9747_2547_2038

2. GMP:diphosphate 5-phospho-alpha-D-ribosyltransferase, EC 2.4.2.7
   PRPP + Guanine -> H+ + PPi + GMP  (cytosol)
   Genes: k141_18005_2692_3222 or k141_9747_2547_2038

3. 1-(5'-Phosphoribosyl)-5-amino-4-imidazolecarboxamide:pyrophosphate phosphoribosyltransferase, EC 2.4.2.7
   PRPP + 5-Amino-4-imidazolecarboxyamide -> H+ + PPi + AICAR  (cytosol)
   Genes: k141_9747_2547_2038

4. adenine phosphoribosyltransferase, EC 2.4.2.7
   H+ + PPi + AICAR <-> PRPP + C04051  (cytosol)
   Genes: k141_9747_2547_2038

Subsystem: glyphosate degradation III